L-proline degradation I in an organism or community that the file does not name
Subsystem of 2775506928_genes (wtscott31/megasphaera-mjr8396c-gem), a genome-scale metabolic model of an organism or community that the file does not name. It holds 8 reactions and 3 genes.

1. L-Glutamate 5-semialdehyde:NAD+ oxidoreductase, EC 1.2.1.88
   H2O + NAD + L-Glutamate5-semialdehyde => 2 H+ + L-Glutamate + NADH  (cytosol)
   Genes: 2776383028 or 2776383276

2. L-glutamate 5-semialdehyde dehydratase (spontaneous)
   L-Glutamate5-semialdehyde => H2O + H+ + 1-Pyrroline-5-carboxylate  (cytosol)

3. (S)-1-pyrroline-5-carboxylate:NAD+ oxidoreductase, EC 1.2.1.88
   2 H2O + NAD + 1-Pyrroline-5-carboxylate => H+ + L-Glutamate + NADH  (cytosol)
   Genes: 2776383028 or 2776383276

4. (S)-1-pyrroline-5-carboxylate:NADP+ oxidoreductase, EC 1.2.1.88
   2 H2O + NADP + 1-Pyrroline-5-carboxylate => H+ + L-Glutamate + NADPH  (cytosol)
   Genes: 2776383028 or 2776383276

5. L-1-Pyrroline-3-hydroxy-5-carboxylate:NAD+ oxidoreductase, EC 1.2.1.88
   2 H2O + NAD + 3-Hydroxy-L-1-pyrroline-5-carboxylate <=> H+ + NADH + 4-Hydroxy-L-glutamate  (cytosol)
   Genes: 2776383028 or 2776383276

6. L-1-Pyrroline-3-hydroxy-5-carboxylate:NADP+ oxidoreductase, EC 1.2.1.88
   2 H2O + NADP + 3-Hydroxy-L-1-pyrroline-5-carboxylate <=> H+ + NADPH + 4-Hydroxy-L-glutamate  (cytosol)
   Genes: 2776383028 or 2776383276

7. L-erythro-4-Hydroxyglutamate:NAD+ oxidoreductase, EC 1.2.1.88
   2 H+ + NADH + 4-Hydroxy-L-glutamate <=> H2O + NAD + L-4-Hydroxyglutamatesemialdehyde  (cytosol)
   Genes: 2776383028 or 2776383276

8. proline oxidase, EC 1.5.1.2
   L-Proline + Ubiquinone-8 => H+ + 1-Pyrroline-5-carboxylate + Ubiquinol-8  (cytosol)
   Genes: 2776381489